Inorganic Ion Transport and Metabolism in Corynebacterium glutamicum ATCC 13032
Subsystem of iCW773 (harounbensaadi/GSM-Corynebacterium-glutamicum), a genome-scale metabolic model of Corynebacterium glutamicum ATCC 13032. It holds 34 reactions and 52 genes.
The model file names no subsystems; reactions are grouped by the subsystem or pathway that their identifiers have in BiGG, VMH, KEGG or MetaCyc, so a group may be only a fragment of its pathway.

1. Cobalt (Co+2) ABC transporter (COBALT2abcpp)
   ATP [cytosol] + Co2+ [extracellular space] + H2O [cytosol] => ADP [cytosol] + Co2+ [cytosol] + H+ [cytosol] + Phosphate [cytosol]
   Genes: cg0080 or cg0622 or cg0623

2. cobalt transport in via permease (no H+) (COBALT2tpp)
   Co2+ [extracellular space] => Co2+ [cytosol]
   Genes: cg1623

3. Cyanide sulfurtransferase (CYANSTpp), EC 2.8.1.1
   Hydrogen cyanide + Thiosulfate => H+ + Sulfite + Thiocyanate  (cytosol)
   Genes: cg0803 or cg1613 or cg3074 or cg0073 or cg0074 Closed in the default model.

4. FMNH2_Dependent monooxygenase (FDMO), EC 1.14.14.5
   Reduced FMN + Isethionic acid + O2 => FMN + Glycolaldehyde + H2O + H+ + Sulfite  (cytosol)
   Genes: cg3256 Closed in the default model.

5. iron (III) transport via ABC system (FE3abcpp), EC 3.6.3.30
   ATP [cytosol] + Fe3+ [extracellular space] + H2O [cytosol] => ADP [cytosol] + Fe3+ [cytosol] + H+ [cytosol] + Phosphate [cytosol]
   Genes: cg0405 or cg0467 or cg0468 or cg0469 or cg0052 or cg0053

6. magnesium (Mg+2) transport in/out via proton antiport (MG2t3_2pp)
   2 H+ [cytosol] + magnesium [extracellular space] <=> 2 H+ [extracellular space] + magnesium [cytosol]
   Genes: cg1276 or cg0275

7. Magnesium (Mg+2) ABC transporter (ubtake) (MG2uabcpp), EC 3.6.3.2
   ATP [cytosol] + H2O [cytosol] + magnesium [extracellular space] => ADP [cytosol] + H+ [cytosol] + magnesium [cytosol] + Phosphate [cytosol]

8. manganese transport in via permease (no H+) (MN2tpp)
   Mn2+ [extracellular space] => Mn2+ [cytosol]
   Genes: cg1623

9. sodium proton antiporter (H:NA is 1.5) (NAt3_1p5pp)
   3 H+ [extracellular space] + 2 Sodium [cytosol] => 3 H+ [cytosol] + 2 Sodium [extracellular space]
   Genes: cg3024 or cg3025 or cg3026 or cg3027 or cg3028 or cg3029

10. sodium proton antiporter (H:NA is 2) (NAt3_2pp)
   2 H+ [extracellular space] + Sodium [cytosol] => 2 H+ [cytosol] + Sodium [extracellular space]
   Genes: cg3024 or cg3025 or cg3026 or cg3027 or cg3028 or cg3029

11. sodium transport out via proton antiport (NAt3pp)
   H+ [extracellular space] + Sodium [cytosol] => H+ [cytosol] + Sodium [extracellular space]
   Genes: cg1419

12. ammonia reversible transport (NH4tpp)
   Ammonium [extracellular space] => Ammonium [cytosol]
   Genes: cg2261 and cg1785

13. nickel (+2) transport in via permease (no H+) (NI2tpp)
   nickel [extracellular space] => nickel [cytosol]

14. nickel transport via ABC system (uptake) (NI2uabcpp), EC 3.6.3.24
   ATP [cytosol] + H2O [cytosol] + nickel [extracellular space] => ADP [cytosol] + H+ [cytosol] + nickel [cytosol] + Phosphate [cytosol]

15. o2 transport via diffusion (O2tpp)
   O2 [extracellular space] => O2 [cytosol]

16. phosphate reversible transport via symport (PIt2rpp)
   H+ [extracellular space] + Phosphate [extracellular space] <=> H+ [cytosol] + Phosphate [cytosol]
   Genes: cg0545

17. phosphate transport via ABC system (uptake) (PIuabcpp), EC 3.6.3.27
   ATP [cytosol] + H2O [cytosol] + Phosphate [extracellular space] => ADP [cytosol] + H+ [cytosol] + 2 Phosphate [cytosol]
   Genes: cg2843 or cg2844 or cg2845 or cg2846

18. sulfate transport via ABC system (SULabcpp), EC 3.6.3.25
   ATP [cytosol] + H2O [cytosol] + Sulfate [extracellular space] => ADP [cytosol] + H+ [cytosol] + Phosphate [cytosol] + Sulfate [cytosol]
   Genes: cg0262 or cg0263

19. cadmium (+2) transport in via permease (no H+) (CD2tpp)
   Cadmium [extracellular space] => Cadmium [cytosol]
   Genes: cg1623 Closed in the default model.

20. copper transport in via permease (no H+) (CU2tpp)
   Cu2+ [extracellular space] => Cu2+ [cytosol]
   Genes: cg0464

21. iron (+2) transport in via permease (no H+) (FE2tpp)
   Fe2+ [extracellular space] => Fe2+ [cytosol]
   Genes: cg0054 or cg1623

22. ferroxidase (FEROpp), EC 1.16.3.1
   4 Fe2+ + 4 H+ + O2 => 4 Fe3+ + 2 H2O  (cytosol)
   Genes: cg2782

23. chloride transport out via proton antiport (2:1) (CLt3_2pp)
   2 Chloride [extracellular space] => 2 Chloride [cytosol]

24. calcium (Ca+2) transport out via proton antiport (CA2t3pp)
   Calcium [cytosol] + H+ [extracellular space] => Calcium [extracellular space] + H+ [cytosol]
   Genes: cg1231

25. calcium / sodium antiporter (1:1) (CAt6pp)
   Calcium [extracellular space] + Sodium [cytosol] => Calcium [cytosol] + Sodium [extracellular space]
   Genes: cg0321 or cg0322 or cg0323 or cg0324 or cg0325

26. Potassium ABC transporter (Kabcpp), EC 3.6.3.10, 3.6.3.12
   ATP [cytosol] + H2O [cytosol] + potassium [extracellular space] => ADP [cytosol] + H+ [cytosol] + potassium [cytosol] + Phosphate [cytosol]
   Genes: cg0887 or cg3084 or cg3195

27. potassium transport out via proton antiport (Kt3pp)
   H+ [extracellular space] + potassium [cytosol] => H+ [cytosol] + potassium [extracellular space]
   Genes: cg0817

28. potassium transport in via proton symport (Kt2pp)
   H+ [extracellular space] + potassium [extracellular space] => H+ [cytosol] + potassium [cytosol]
   Genes: cg0817

29. nitrite transport in via proton symport, reversible (NO2t2rpp)
   H+ [extracellular space] + Nitrite [extracellular space] => H+ [cytosol] + Nitrite [cytosol]

30. nitrate transport in via nitrite antiport (NO3t7pp)
   Nitrite [cytosol] + Nitrate [extracellular space] => Nitrite [extracellular space] + Nitrate [cytosol]
   Genes: cg1345

31. Zinc (Zn+2) ABC transporter, efflux (ZN2abcpp), EC 3.6.3.5
   ATP [cytosol] + H2O [cytosol] + Zinc [cytosol] => ADP [cytosol] + H+ [cytosol] + Phosphate [cytosol] + Zinc [extracellular space]
   Genes: cg0042 or cg0043 or cg2911 or cg2912

32. zinc transport in via permease (no H+) (ZN2tpp)
   Zinc [extracellular space] => Zinc [cytosol]

33. zinc (Zn+2) transport out via proton antiport (ZN2t3pp)
   H+ [extracellular space] + Zinc [cytosol] => H+ [cytosol] + Zinc [extracellular space]
   Genes: cg1623

34. zinc (Zn+2) transport via ABC system (ZNabcpp), EC 3.6.3.5
   ATP [cytosol] + H2O [cytosol] + Zinc [extracellular space] => ADP [cytosol] + H+ [cytosol] + Phosphate [cytosol] + Zinc [cytosol]